thioredoxin pathway in Enterobacter hormaechei
Subsystem of Enterobacter-Hormaechei (paromita98/RECONSTRUCTION-OF-GENOME-SCALE-METABOLIC-MODEL), a genome-scale metabolic model of Enterobacter hormaechei. It holds 3 reactions and 1 gene.

reaction | equation | compartment | EC | gene rule | PMID
rxn05289_c0: NADPH:oxidized-thioredoxin oxidoreductase | H+ + NADPH + trdox → NADP + trdrd | cytosol | 1.8.1.9, 1.6.4.5 | NZ_CP035385_1_1532877_1531921 | -
rxn05910_c0: L-cysteine,glutathione:NADP+ oxidoreductase (disulfide-forming) | NADPH + S-Glutathionyl-L-cysteine → GSH + NADP + L-Cysteine | cytosol | 1.8.1.9, 1.6.4.5 | NZ_CP035385_1_1532877_1531921 | -
rxn16213_c0: methaneselenol:NADP+ oxidoreductase | 2 H+ + 2 NADPH + Methylselenic acid → 2 H2O + 2 NADP + Methaneselenol | cytosol | 1.8.1.9, 1.6.4.5 | NZ_CP035385_1_1532877_1531921 | -